A KEGG organism pathway
Organism: Bacillus mycoides WSBC 10204 (Prokaryotes > Bacteria > Bacilli > Bacillus) (part 5 of 8)
The steps and any description are KEGG's general ones. This genome's genes are matched to them by orthology.

Reaction sequence 72
(3) Succinate semialdehyde <=> Succinate. Succinate semialdehyde + NAD+ + H2O <=> Succinate + NADH + H+ (R00713, EC 1.2.1.16). Catalysed by succinate-semialdehyde dehydrogenase / glutarate-semialdehyde dehydrogenase: gabD1. Alternatively: Succinate semialdehyde + NADP+ + H2O <=> Succinate + NADPH + H+ (R00714, EC 1.2.1.16, 1.2.1.79). Catalysed by succinate-semialdehyde dehydrogenase / glutarate-semialdehyde dehydrogenase: gabD1.

Reaction sequence 73 (genes listed for only part of it)
(1) Pyruvate <=> (R)-2-Methylmalate. Reaction R07399. No gene is listed for this step.
(2) (R)-2-Methylmalate <=> 2-Methylmaleate. (R)-2-Methylmalate <=> 2-Methylmaleate + H2O (R03896, EC 4.2.1.35). Catalysed by 3-isopropylmalate/(R)-2-methylmalate dehydratase large subunit: leuC; 3-isopropylmalate/(R)-2-methylmalate dehydratase small subunit: leuD.
(3) 2-Methylmaleate <=> D-erythro-3-Methylmalate. 2-Methylmaleate + H2O <=> D-erythro-3-Methylmalate (R03898, EC 4.2.1.35). Catalysed by 3-isopropylmalate/(R)-2-methylmalate dehydratase large subunit: leuC; 3-isopropylmalate/(R)-2-methylmalate dehydratase small subunit: leuD.
(4) D-erythro-3-Methylmalate <=> 2-Oxobutanoate. 2-Oxobutanoate + CO2 + NADH + H+ <=> D-erythro-3-Methylmalate + NAD+ (R00994, EC 1.1.1.85). Catalysed by 3-isopropylmalate dehydrogenase: leuB.

Reaction sequence 74 (genes listed for only part of it)
(1) 3-Phospho-D-glycerate <=> 3-Phosphonooxypyruvate. 3-Phospho-D-glycerate + NAD+ <=> 3-Phosphonooxypyruvate + NADH + H+ (R01513, EC 1.1.1.95). Catalysed by D-3-phosphoglycerate dehydrogenase / 2-oxoglutarate reductase: serA (bwei_1794).
(2) 3-Phosphonooxypyruvate <=> O-Phospho-L-serine. O-Phospho-L-serine + 2-Oxoglutarate <=> 3-Phosphonooxypyruvate + L-Glutamate (R04173, EC 2.6.1.52). Catalysed by phosphoserine aminotransferase: serC (bwei_1793).
(3) O-Phospho-L-serine <=> L-Serine. Reaction R00582. No gene is listed for this step.

Reaction sequence 75 (genes listed for only part of it)
(1) Triacylglycerol <=> 1,2-Diacyl-sn-glycerol. Triacylglycerol + H2O <=> 1,2-Diacyl-sn-glycerol + Fatty acid (R02250, EC 3.1.1.3). Catalysed by triacylglycerol lipase: bwei_0018, lip (bwei_2302).
(2) 1,2-Diacyl-sn-glycerol <=> 1-Acylglycerol. 1,2-Diacyl-sn-glycerol + H2O <=> 1-Acylglycerol + Fatty acid (R02687, EC 3.1.1.3). Catalysed by triacylglycerol lipase: bwei_0018, lip.
(3) 1-Acylglycerol <=> Glycerol. Reaction R01351. No gene is listed for this step.

Reaction sequence 76
(1) Starch <=> D-Glucose 1-phosphate. Starch + Orthophosphate <=> Amylose + D-Glucose 1-phosphate (R02111, EC 2.4.1.1). Catalysed by glycogen phosphorylase: glgP (bwei_0016); pullulanase: pulA (bwei_0187), pulA2 (bwei_2423).
(2) D-Glucose 1-phosphate <=> D-Glucose 6-phosphate (R08639, EC 5.4.2.2). Catalysed by phosphoglucomutase: pgcA (bwei_4848), pgcA2 (bwei_5419).

Reaction sequence 77 (genes listed for only part of it)
(1) GMP <=> Guanosine. GMP + H2O <=> Guanosine + Orthophosphate (R01227, EC 3.1.3.5). Catalysed by 5'-nucleotidase: yhcR.
(2) Guanosine <=> Guanine. Guanosine + Orthophosphate <=> Guanine + alpha-D-Ribose 1-phosphate (R02147, EC 2.4.2.1). Catalysed by purine-nucleoside phosphorylase: deoD1; purine-nucleoside phosphorylase: deoD2; purine-nucleoside/S-methyl-5'-thioadenosine phosphorylase / adenosine deaminase: bwei_1053.
(3) Guanine <=> Xanthine. Reaction R01676. No gene is listed for this step.
(4) Xanthine <=> Urate. Reaction R02103 or R02107. No gene is listed for this step.

Reaction sequence 78 (genes listed for only part of it)
(1) D-Glucose 1-phosphate <=> CDP-glucose. CTP + D-Glucose 1-phosphate <=> Diphosphate + CDP-glucose (R00956, EC 2.7.7.33). Catalysed by glucose-1-phosphate cytidylyltransferase: rfbF (bwei_1562).
(2) CDP-glucose <=> CDP-4-dehydro-6-deoxy-D-glucose. CDP-glucose <=> CDP-4-dehydro-6-deoxy-D-glucose + H2O (R02426, EC 4.2.1.45). Catalysed by CDP-glucose 4,6-dehydratase: rfbG (bwei_1561).
(3) CDP-4-dehydro-6-deoxy-D-glucose <=> CDP-4-dehydro-3,6-dideoxy-D-glucose. Reaction R03391 or R03392. No gene is listed for this step.
(4) CDP-4-dehydro-3,6-dideoxy-D-glucose <=> CDP-abequose. Reaction R08711. No gene is listed for this step.

Further reactions
Propenoyl-CoA <=> Propanoyl-CoA. Propanoyl-CoA + NADP+ <=> Propenoyl-CoA + NADPH + H+ (R00919, EC 1.3.1.-). Catalysed by acrylyl-CoA reductase (NADPH): yhfP (bwei_4216).
(S)-Methylmalonyl-CoA <=> (R)-Methylmalonyl-CoA. (R)-Methylmalonyl-CoA <=> (S)-Methylmalonyl-CoA (R02765, EC 5.1.99.1). Catalysed by methylmalonyl-CoA/ethylmalonyl-CoA epimerase: bwei_3113.
Catechol <=> 2-Hydroxymuconate semialdehyde. Catechol + Oxygen <=> 2-Hydroxymuconate semialdehyde (R00816, EC 1.13.11.2). Catalysed by catechol 2,3-dioxygenase: catE2 (bwei_0579), catE1 (bwei_1409).
2-Hydroxymuconate <=> gamma-Oxalocrotonate (R03966, EC 5.3.2.6). Catalysed by 4-oxalocrotonate tautomerase: ywhB (bwei_4405).
Acetaldehyde <=> Acetyl-CoA. Acetaldehyde + CoA + NAD+ <=> Acetyl-CoA + NADH + H+ (R00228, EC 1.2.1.10). Catalysed by acetaldehyde dehydrogenase / alcohol dehydrogenase: adhC (bwei_0568).
4-Methylcatechol <=> 2-Hydroxy-5-methyl-cis,cis-muconic semialdehyde. 4-Methylcatechol + Oxygen <=> 2-Hydroxy-5-methyl-cis,cis-muconic semialdehyde (R05295, EC 1.13.11.2). Catalysed by catechol 2,3-dioxygenase: catE2, catE1.
2-Hydroxy-5-methyl-cis,cis-muconate <=> 2-Oxo-5-methyl-cis-muconate (R05389, EC 5.3.2.6). Catalysed by 4-oxalocrotonate tautomerase: ywhB.
3-Oxo-OPC8-CoA <=> OPC6-CoA. OPC6-CoA + Acetyl-CoA <=> CoA + 3-Oxo-OPC8-CoA (R07891, EC 2.3.1.16). Catalysed by acetyl-CoA acyltransferase: bwei_4760.
3-Oxo-OPC6-CoA <=> OPC4-CoA. OPC4-CoA + Acetyl-CoA <=> CoA + 3-Oxo-OPC6-CoA (R07895, EC 2.3.1.16). Catalysed by acetyl-CoA acyltransferase: bwei_4760.
3-Oxo-OPC4-CoA <=> (+)-7-Isojasmonic acid CoA. (+)-7-Isojasmonic acid CoA + Acetyl-CoA <=> CoA + 3-Oxo-OPC4-CoA (R07899, EC 2.3.1.16). Catalysed by acetyl-CoA acyltransferase: bwei_4760.
Pyruvate <=> Oxaloacetate. ATP + Pyruvate + HCO3- <=> ADP + Orthophosphate + Oxaloacetate (R00344, EC 6.4.1.1). Catalysed by pyruvate carboxylase: pyc (bwei_1008).
Acetoacetyl-CoA <=> (R)-3-Hydroxybutanoyl-CoA. (R)-3-Hydroxybutanoyl-CoA + NADP+ <=> Acetoacetyl-CoA + NADPH + H+ (R01977, EC 1.1.1.36). Catalysed by acetoacetyl-CoA reductase: phbB (bwei_3692).
(R)-3-Hydroxybutanoyl-CoA <=> Crotonoyl-CoA. (R)-3-Hydroxybutanoyl-CoA <=> Crotonoyl-CoA + H2O (R03027, EC 4.2.1.55). Catalysed by 3-hydroxybutyryl-CoA dehydratase: bwei_1796, phaJ (bwei_3696).
(2S)-Ethylmalonyl-CoA <=> (2R)-Ethylmalonyl-CoA (R09979, EC 5.1.99.1). Catalysed by methylmalonyl-CoA/ethylmalonyl-CoA epimerase: bwei_3113.
2-Oxoglutarate <=> L-Glutamate. L-Glutamate + NADP+ + H2O <=> 2-Oxoglutarate + Ammonia + NADPH + H+ (R00248, EC 1.4.1.13). Catalysed by glutamate synthase (NADPH) large chain: gltA (bwei_5292).
D-Erythrose 4-phosphate + Glycerone phosphate <=> Sedoheptulose 1,7-bisphosphate. Sedoheptulose 1,7-bisphosphate <=> Glycerone phosphate + D-Erythrose 4-phosphate (R01829, EC 4.1.2.13). Catalysed by fructose-bisphosphate aldolase, class II: fba2, fba1.
L-Lysine <=> D-Lysine (R00460, EC 5.1.1.10). Catalysed by amino-acid racemase: asp2 (bwei_0136), asp3 (bwei_2815).
Hydroxypyruvate <=> D-Glycerate. D-Glycerate + NAD+ <=> Hydroxypyruvate + NADH + H+ (R01388, EC 1.1.1.81). Catalysed by glyoxylate/hydroxypyruvate/2-ketogluconate reductase: ghrB (bwei_4864).
D-Glycerate <=> 2-Phospho-D-glycerate. D-Glycerate + ATP <=> 2-Phospho-D-glycerate + ADP (R08572, EC 2.7.1.165). Catalysed by glycerate 2-kinase: glxK (bwei_5575).
2-Phosphoglycolate <=> Glycolate. 2-Phosphoglycolate + H2O <=> Glycolate + Orthophosphate (R01334, EC 3.1.3.18). Catalysed by phosphoglycolate phosphatase: bwei_2161, bwei_2808, gph (bwei_2819), bwei_5138.
Glycolate + Oxygen <=> Glyoxylate + Hydrogen peroxide (R00475, EC 1.1.3.15). Catalysed by glycolate dehydrogenase FAD-linked subunit: glcD2 (bwei_3712); glycolate dehydrogenase iron-sulfur subunit: glcF (bwei_3713).
Hydroxypyruvate <=> D-Glycerate. D-Glycerate + NADP+ <=> Hydroxypyruvate + NADPH + H+ (R01392, EC 1.1.1.79, 1.1.1.81). Catalysed by glyoxylate/hydroxypyruvate/2-ketogluconate reductase: ghrB.
Uridine <=> alpha-D-Ribose 1-phosphate. Uridine + Orthophosphate <=> Uracil + alpha-D-Ribose 1-phosphate (R01876, EC 2.4.2.2). Catalysed by pyrimidine-nucleoside phosphorylase: pdp2 (bwei_0864), pdp (bwei_3133).
D-Ribulose 1-phosphate <=> Glycerone phosphate. D-Ribulose 1-phosphate <=> Glycerone phosphate + Glycolaldehyde (R12696, EC 4.1.2.17). Catalysed by L-fuculose-phosphate aldolase: fucA (bwei_5165).
2-Methoxy-6-all-trans-polyprenyl-1,4-benzoquinol <=> 5-Methoxy-2-methyl-3-(all-trans-polyprenyl)benzene-1,4-diol. S-Adenosyl-L-methionine + 2-Methoxy-6-all-trans-polyprenyl-1,4-benzoquinol <=> S-Adenosyl-L-homocysteine + 5-Methoxy-2-methyl-3-(all-trans-polyprenyl)benzene-1,4-diol (R09737, EC 2.1.1.201). Catalysed by demethylmenaquinone methyltransferase / 2-methoxy-6-polyprenyl-1,4-benzoquinol methylase: menG.
UDP-glucose <=> UDP-glucuronate. UDP-glucose + H2O + 2 NAD+ <=> UDP-glucuronate + 2 NADH + 2 H+ (R00286, EC 1.1.1.22). Catalysed by UDPglucose 6-dehydrogenase: ywqF (bwei_4514), bwei_4592, bwei_5426.
Cob(II)yrinate a,c diamide <=> Adenosyl cobyrinate a,c diamide. 2 ATP + 2 Cob(II)yrinate a,c diamide + [Reduced NADPH---hemoprotein reductase] <=> 2 Triphosphate + 2 Adenosyl cobyrinate a,c diamide + [Oxidized NADPH---hemoprotein reductase] (R12184, EC 2.5.1.17). Catalysed by cob(I)alamin adenosyltransferase: pduO (bwei_3515).
2-Hydroxy-6-ketononatrienedioate <=> 2-Hydroxy-2,4-pentadienoate. 2-Hydroxy-6-ketononatrienedioate + H2O <=> 2-Hydroxy-2,4-pentadienoate + Fumarate (R06789, EC 3.7.1.14). Catalysed by 2-hydroxy-6-oxonona-2,4-dienedioate hydrolase: bwei_1512.
4-Methylbenzyl alcohol <=> p-Tolualdehyde. 4-Methylbenzyl alcohol + NAD+ <=> p-Tolualdehyde + NADH + H+ (R05282, EC 1.1.1.90). Catalysed by aryl-alcohol dehydrogenase: xylB (bwei_1309).
2-Methylbenzyl alcohol <=> 2-Methylbenzaldehyde. 2-Methylbenzyl alcohol + NAD+ <=> 2-Methylbenzaldehyde + NADH + H+ (R05348, EC 1.1.1.90). Catalysed by aryl-alcohol dehydrogenase: xylB.
3-Methylbenzyl alcohol <=> 3-Methylbenzaldehyde. 3-Methylbenzyl alcohol + NAD+ <=> 3-Methylbenzaldehyde + NADH + H+ (R05347, EC 1.1.1.90). Catalysed by aryl-alcohol dehydrogenase: xylB.
(3S)-3-Hydroxyadipyl-CoA <=> 3-Oxoadipyl-CoA. (3S)-3-Hydroxyadipyl-CoA + NAD+ <=> 3-Oxoadipyl-CoA + NADH + H+ (R06941, EC 1.1.1.157). Catalysed by 3-hydroxybutyryl-CoA dehydrogenase: hbd (bwei_4434).
3-Oxoadipyl-CoA <=> Succinyl-CoA. Succinyl-CoA + Acetyl-CoA <=> CoA + 3-Oxoadipyl-CoA (R00829, EC 2.3.1.16). Catalysed by acetyl-CoA acyltransferase: bwei_4760.
3,4-Dihydroxy-L-phenylalanine <=> 4,5-seco-Dopa. 3,4-Dihydroxy-L-phenylalanine + Oxygen <=> 4,5-seco-Dopa (R08836, EC 1.13.11.-). Catalysed by 4,5-DOPA dioxygenase extradiol: bwei_3170.
Oxaloacetate <=> L-Aspartate. L-Aspartate + 2-Oxoglutarate <=> Oxaloacetate + L-Glutamate (R00355, EC 2.6.1.1). Catalysed by aspartate aminotransferase: aspB1.
N-Acetyl-L-citrulline <=> L-Citrulline. N-Acetyl-L-citrulline + H2O <=> Acetate + L-Citrulline (R09107, EC 3.5.1.16). Catalysed by acetylornithine deacetylase: argE1.
Anthraniloyl-CoA <=> 2-Methylquinolin-4-ol. Anthraniloyl-CoA + 2 Malonyl-CoA <=> 2-Methylquinolin-4-ol + 3 CO2 + 3 CoA (R12049, EC 2.3.1.-). Catalysed by acyl carrier protein: acpP (bwei_1107).
Indoleglycerol phosphate <=> Indole. Indoleglycerol phosphate <=> Indole + D-Glyceraldehyde 3-phosphate (R02340, EC 4.2.1.20). Catalysed by tryptophan synthase alpha chain: trpA; tryptophan synthase beta chain: trpB.
2,3,4,5-Tetrahydrodipicolinate <=> LL-2,6-Diaminoheptanedioate. LL-2,6-Diaminoheptanedioate + 2-Oxoglutarate <=> 2,3,4,5-Tetrahydrodipicolinate + L-Glutamate + H2O (R07613, EC 2.6.1.83). Catalysed by LL-diaminopimelate aminotransferase: aspB2 (bwei_2126).
Acetate <=> Acetyl-CoA. ATP + Acetate + CoA <=> AMP + Diphosphate + Acetyl-CoA (R00235, EC 6.2.1.1). Catalysed by acetyl-CoA synthetase: acsA2 (bwei_0227), acsA1 (bwei_0246), acs (bwei_2474).
5,10-Methylenetetrahydrofolate <=> 5-Methyltetrahydrofolate. 5-Methyltetrahydrofolate + NAD+ <=> 5,10-Methylenetetrahydrofolate + NADH + H+ (R07168, EC 1.5.1.54). Catalysed by methionine synthase / methylenetetrahydrofolate reductase (NADH): metF.
2-Oxo-3-hydroxy-4-phosphobutanoate <=> O-Phospho-4-hydroxy-L-threonine. O-Phospho-4-hydroxy-L-threonine + 2-Oxoglutarate <=> 2-Oxo-3-hydroxy-4-phosphobutanoate + L-Glutamate (R05085, EC 2.6.1.52). Catalysed by phosphoserine aminotransferase: serC.
L-4-Hydroxyphenylglycine + L-Arginine + L-Serine <=> Nocardicin G. 5 ATP + 3 L-4-Hydroxyphenylglycine + L-Arginine + L-Serine + H2O <=> 5 AMP + 5 Diphosphate + Nocardicin G + L-4-Hydroxyphenylglycyl-L-arginine (R10880). Catalysed by MbtH protein: pmxB (bwei_2662).
2-Dehydro-3-deoxy-D-gluconate <=> 2-Dehydro-3-deoxy-6-phospho-D-gluconate. ATP + 2-Dehydro-3-deoxy-D-gluconate <=> ADP + 2-Dehydro-3-deoxy-6-phospho-D-gluconate (R01541, EC 2.7.1.45). Catalysed by 2-dehydro-3-deoxygluconokinase: bwei_0037.
D-Glyceraldehyde 3-phosphate <=> 3-Phospho-D-glycerate. D-Glyceraldehyde 3-phosphate + NADP+ + H2O <=> 3-Phospho-D-glycerate + NADPH + H+ (R01058, EC 1.2.1.9). Catalysed by glyceraldehyde-3-phosphate dehydrogenase (NADP+): gapN (bwei_4155).
Cadaverine <=> 5-Aminopentanal. Cadaverine + 2-Oxoglutarate <=> 5-Aminopentanal + L-Glutamate (R12214, EC 2.6.1.82). Catalysed by putrescine aminotransferase: ygjG (bwei_3644).
Thiamin monophosphate <=> Thiamine. Thiamin monophosphate + H2O <=> Thiamine + Orthophosphate (R02135, EC 3.1.3.1, 3.1.3.100). Catalysed by alkaline phosphatase: phoB, bwei_1605; ribosome biogenesis GTPase / thiamine phosphate phosphatase: bwei_1096, rsgA (bwei_3008).
Thiamine <=> Thiamin diphosphate. ATP + Thiamine <=> AMP + Thiamin diphosphate (R00619, EC 2.7.6.2). Catalysed by thiamine pyrophosphokinase: thiN (bwei_1098).
2-trans,6-trans-Farnesal <=> Farnesoic acid. 2-trans,6-trans-Farnesal + NAD+ + H2O <=> Farnesoic acid + NADH + H+ (R08146, EC 1.2.1.3). Catalysed by aldehyde dehydrogenase (NAD+): aldA1 (bwei_1385), aldA2 (bwei_2198), ywdH (bwei_3724).
L-Threonine <=> 2-Oxobutanoate. L-Threonine <=> 2-Oxobutanoate + Ammonia (R00996, EC 4.3.1.19). Catalysed by threonine dehydratase: ilvA (bwei_3175).
7,8-Dihydroneopterin 3'-triphosphate <=> 6-Pyruvoyltetrahydropterin. 7,8-Dihydroneopterin 3'-triphosphate <=> 6-Pyruvoyltetrahydropterin + Triphosphate (R04286, EC 4.2.3.12). Catalysed by 6-pyruvoyltetrahydropterin/6-carboxytetrahydropterin synthase: queD.
(2S)-3-Sulfolactaldehyde <=> (S)-3-Sulfolactate. (2S)-3-Sulfolactaldehyde + NADP+ + H2O <=> (S)-3-Sulfolactate + NADPH + H+ (R11678, EC 1.2.1.97). Catalysed by 3-sulfolactaldehyde dehydrogenase: gabD2 (bwei_2755).
Ammonia <=> L-Glutamine. ATP + L-Glutamate + Ammonia <=> ADP + Orthophosphate + L-Glutamine (R00253, EC 6.3.1.2). Catalysed by glutamine synthetase: glnA (bwei_1263).
(2R)-3-Sulfolactate <=> 3-Sulfopyruvate. (2R)-3-Sulfolactate + NAD+ <=> 3-Sulfopyruvate + NADH + H+ (R07136, EC 1.1.1.37). Catalysed by malate dehydrogenase: mdh3.
L-Arginine <=> L-Ornithine + Urea. L-Arginine + H2O <=> L-Ornithine + Urea (R00551, EC 3.5.3.1). Catalysed by arginase: rocF (bwei_5574).
Propanoyl-CoA <=> Propenoyl-CoA. Electron-transferring flavoprotein + Propanoyl-CoA <=> Reduced electron-transferring flavoprotein + Propenoyl-CoA (R04432, EC 1.3.8.1). Catalysed by butyryl-CoA dehydrogenase: acdA2.
3-Oxopropanoate <=> Acetyl-CoA. 3-Oxopropanoate + CoA + NAD+ <=> Acetyl-CoA + CO2 + NADH + H+ (R00705, EC 1.2.1.18, 1.2.1.27). Catalysed by malonate-semialdehyde dehydrogenase (acetylating) / methylmalonate-semialdehyde dehydrogenase: mmsA3 (bwei_1476), mmsA2 (bwei_1730), mmsA (bwei_2680).
3-Oxopropanoate <=> Acetyl-CoA. 3-Oxopropanoate + CoA + NADP+ <=> Acetyl-CoA + CO2 + NADPH + H+ (R00706, EC 1.2.1.18). Catalysed by malonate-semialdehyde dehydrogenase (acetylating) / methylmalonate-semialdehyde dehydrogenase: mmsA3, mmsA2, mmsA.
O-Phospho-L-homoserine <=> L-Threonine. O-Phospho-L-homoserine + H2O <=> L-Threonine + Orthophosphate (R01466, EC 4.2.3.1). Catalysed by threonine synthase: thrC (bwei_3048).
Acetoacetate <=> (R)-3-Hydroxybutanoate. (R)-3-Hydroxybutanoate + NAD+ <=> Acetoacetate + NADH + H+ (R01361, EC 1.1.1.30). Catalysed by 3-hydroxybutyrate dehydrogenase: yxjF (bwei_0921).
L-Serine <=> Pyruvate. L-Serine <=> Pyruvate + Ammonia (R00220, EC 4.3.1.17, 4.3.1.19). Catalysed by L-serine dehydratase: sdaAB (bwei_0811), sdaAA (bwei_0812); threonine dehydratase: ilvA.
3-Aminopropanal <=> beta-Alanine. 3-Aminopropanal + NAD+ + H2O <=> beta-Alanine + NADH + H+ (R00904, EC 1.2.1.3). Catalysed by aldehyde dehydrogenase (NAD+): aldA1, aldA2, ywdH.
8-Amino-7-(carboxyamino)nonanoate <=> Dethiobiotin. 8-Amino-7-(carboxyamino)nonanoate + ATP <=> Dethiobiotin + ADP + Orthophosphate (R12934, EC 6.3.3.3). Catalysed by dethiobiotin synthetase: bioD.
Decaprenol phosphate + UDP-N-acetyl-D-glucosamine <=> GlcNAc-pyrophosphoryldecaprenol. UDP-N-acetyl-D-glucosamine + Decaprenol phosphate <=> UMP + GlcNAc-pyrophosphoryldecaprenol (R12075, EC 2.7.8.35). Catalysed by UDP-GlcNAc:undecaprenyl-phosphate/decaprenyl-phosphate GlcNAc-1-phosphate transferase: tagO (bwei_4591).
S-Adenosyl-L-methionine <=> S-Adenosyl-L-homocysteine. S-Adenosyl-L-methionine + DNA cytosine <=> S-Adenosyl-L-homocysteine + 5-Methylcytosine in DNA (R04858, EC 2.1.1.37). Catalysed by DNA (cytosine-5)-methyltransferase 1: bwei_1662, dcm3 (bwei_1705), dcm2 (bwei_4082).
1D-myo-Inositol 3-phosphate <=> myo-Inositol. 1D-myo-Inositol 3-phosphate + H2O <=> myo-Inositol + Orthophosphate (R01187, EC 3.1.3.25). Catalysed by myo-inositol-1(or 4)-monophosphatase: suhB (bwei_0996).
Glycerone <=> Glycerone phosphate. ATP + Glycerone <=> ADP + Glycerone phosphate (R01011, EC 2.7.1.29). Catalysed by triose/dihydroxyacetone kinase / FAD-AMP lyase (cyclizing): dhaK2 (bwei_4034).
N4-Acetylaminobutanal <=> 4-Acetamidobutanoate. N4-Acetylaminobutanal + NAD+ + H2O <=> 4-Acetamidobutanoate + NADH + H+ (R05050, EC 1.2.1.3). Catalysed by aldehyde dehydrogenase (NAD+): aldA1, aldA2, ywdH.
gamma-L-Glutamylputrescine <=> gamma-Glutamyl-gamma-aminobutyraldehyde. gamma-L-Glutamylputrescine + H2O + Oxygen <=> gamma-Glutamyl-gamma-aminobutyraldehyde + Ammonia + Hydrogen peroxide (R07415, EC 1.4.3.-). Catalysed by gamma-glutamylputrescine oxidase: puuB (bwei_1472).
UDP-alpha-D-galactose <=> UDP-glucose. UDP-glucose <=> UDP-alpha-D-galactose (R00291, EC 5.1.3.2). Catalysed by UDP-glucose 4-epimerase: galE1 (bwei_4325), galE4 (bwei_5847).
1-Acyl-sn-glycerol 3-phosphate <=> Phosphatidate. Phosphatidate + CoA <=> 1-Acyl-sn-glycerol 3-phosphate + Acyl-CoA (R02241, EC 2.3.1.51). Catalysed by 1-acyl-sn-glycerol-3-phosphate acyltransferase: plsC2 (bwei_2798), plsC (bwei_5531).
2,5-Dioxopentanoate <=> 2-Oxoglutarate. 2,5-Dioxopentanoate + NADP+ + H2O <=> 2-Oxoglutarate + NADPH + H+ (R00264, EC 1.2.1.3). Catalysed by aldehyde dehydrogenase (NAD+): aldA1, aldA2, ywdH.
1,6-Anhydro-N-acetyl-beta-muramate <=> N-Acetylmuramic acid 6-phosphate. ATP + 1,6-Anhydro-N-acetyl-beta-muramate + H2O <=> ADP + N-Acetylmuramic acid 6-phosphate (R12755, EC 2.7.1.170). Catalysed by anhydro-N-acetylmuramic acid kinase: anmK (bwei_2567).
Chorismate <=> Prephenate (R01715, EC 5.4.99.5). Catalysed by 3-deoxy-7-phosphoheptulonate synthase / chorismate mutase: aroA2.
Prephenate <=> Phenylpyruvate. Prephenate <=> Phenylpyruvate + H2O + CO2 (R01373, EC 4.2.1.51). Catalysed by prephenate dehydratase: pheA (bwei_0506).
Phenylpyruvate <=> L-Phenylalanine. L-Phenylalanine + 2-Oxoglutarate <=> Phenylpyruvate + L-Glutamate (R00694, EC 2.6.1.1, 2.6.1.9). Catalysed by aspartate aminotransferase: aspB1; histidinol-phosphate aminotransferase: hisC1, hisC2.
Prephenate <=> 3-(4-Hydroxyphenyl)pyruvate. Prephenate + NAD+ <=> 3-(4-Hydroxyphenyl)pyruvate + CO2 + NADH + H+ (R01728, EC 1.3.1.12). Catalysed by prephenate dehydrogenase: tyrA (bwei_2076).
alpha-D-Glucose 6-phosphate <=> D-Glucose 1-phosphate. D-Glucose 1-phosphate <=> alpha-D-Glucose 6-phosphate (R00959, EC 5.4.2.2). Catalysed by phosphoglucomutase: pgcA, pgcA2.
Benzyl alcohol <=> Benzaldehyde. Benzyl alcohol + NAD+ <=> Benzaldehyde + NADH + H+ (R01763, EC 1.1.1.90). Catalysed by aryl-alcohol dehydrogenase: xylB.
L-Ornithine <=> D-Ornithine (R00672, EC 5.1.1.10). Catalysed by amino-acid racemase: asp2, asp3.
Dihydrolipoylprotein <=> Enzyme N6-(dihydrolipoyl)lysine. Dihydrolipoylprotein + Lipoyl-carrier protein E2 <=> Glycine cleavage system H + Enzyme N6-(dihydrolipoyl)lysine (R12432, EC 2.3.1.204). Catalysed by lipoyl-[GcvH]:protein N-lipoyltransferase: lipL (bwei_4397).
L-Arogenate <=> L-Phenylalanine. L-Arogenate <=> L-Phenylalanine + H2O + CO2 (R00691, EC 4.2.1.51). Catalysed by prephenate dehydratase: pheA.
L-Glutamate 5-semialdehyde <=> L-Glutamate. L-Glutamate 5-semialdehyde + NADP+ + H2O <=> L-Glutamate + NADPH + H+ (R13148, EC 1.2.1.88). Catalysed by 1-pyrroline-5-carboxylate dehydrogenase: rocA (bwei_5124).
Betaine aldehyde <=> Betaine. Betaine aldehyde + NAD+ + H2O <=> Betaine + NADH + 2 H+ (R02565, EC 1.2.1.8). Catalysed by betaine-aldehyde dehydrogenase: gbsA1 (bwei_1473), gbsA2 (bwei_3645).
Betaine aldehyde <=> Betaine. Betaine aldehyde + NADP+ + H2O <=> Betaine + NADPH + 2 H+ (R02566, EC 1.2.1.8). Catalysed by betaine-aldehyde dehydrogenase: gbsA1, gbsA2.
Nitrate <=> Nitrite. Nitrate + Hydroquinone <=> Nitrite + Quinone + H2O (R09497, EC 1.7.5.1). Catalysed by nitrate reductase / nitrite oxidoreductase, alpha subunit: narG; nitrate reductase / nitrite oxidoreductase, beta subunit: narH; nitrate reductase gamma subunit: narI.
UDP-N-acetyl-alpha-D-glucosamine <=> UDP-N-acetyl-D-mannosamine (R00420, EC 5.1.3.14). Catalysed by UDP-N-acetylglucosamine 2-epimerase (non-hydrolysing): mnaA (bwei_4593).
Hexadecanoic acid <=> Palmitoyl-CoA. ATP + Hexadecanoic acid + CoA <=> AMP + Palmitoyl-CoA + Diphosphate (R01280, EC 6.2.1.3). Catalysed by long-chain-fatty-acid---CoA ligase: fadD1 (bwei_0371), fadD3 (bwei_3905).
Ubiquinone + NADH + H+ => Ubiquinol + NAD+. Ubiquinone + NADH + H+ + 4 H+ <=> Ubiquinol + NAD+ + 4 H+ (R11945, EC 7.1.1.2). Catalysed by NADH-quinone oxidoreductase subunit A: nuoA (bwei_4481); NADH-quinone oxidoreductase subunit B: nuoB (bwei_4482); NADH-quinone oxidoreductase subunit C: nuoC (bwei_4483); NADH-quinone oxidoreductase subunit D: nuoD (bwei_4484); NADH-quinone oxidoreductase subunit H: nuoH (bwei_4485); NADH-quinone oxidoreductase subunit I: nuoI (bwei_4486); NADH-quinone oxidoreductase subunit J: nuoJ (bwei_4487); NADH-quinone oxidoreductase subunit K: nuoK (bwei_4488); NADH-quinone oxidoreductase subunit L: nuoL (bwei_4489); NADH-quinone oxidoreductase subunit M: nuoM (bwei_4490); NADH-quinone oxidoreductase subunit N: nuoN (bwei_4491).
D-Ribose 5-phosphate <=> 5-Phospho-alpha-D-ribose 1-diphosphate. ATP + D-Ribose 5-phosphate <=> AMP + 5-Phospho-alpha-D-ribose 1-diphosphate (R01049, EC 2.7.6.1). Catalysed by ribose-phosphate pyrophosphokinase: prs (bwei_5677).
D-Ribose 5-phosphate + D-Glyceraldehyde 3-phosphate + L-Glutamine <=> Pyridoxal phosphate. D-Ribose 5-phosphate + D-Glyceraldehyde 3-phosphate + L-Glutamine <=> Pyridoxal phosphate + L-Glutamate + 3 H2O + Orthophosphate (R10089, EC 4.3.3.6). Catalysed by pyridoxal 5'-phosphate synthase pdxS subunit: pdxS (bwei_5817); pyridoxal 5'-phosphate synthase pdxT subunit: pdxT (bwei_5818).
2-Oxoadipate <=> Glutaryl-CoA. 2-Oxoadipate + CoA + NAD+ <=> Glutaryl-CoA + CO2 + NADH + H+ (R01933, EC 1.2.1.-). Catalysed by dihydrolipoyl dehydrogenase: lpdA3, lpdA1, lpdA2; 2-oxoglutarate dehydrogenase E2 component (dihydrolipoamide succinyltransferase): sucB.
Malonyl-[acyl-carrier protein] + Hexadecanoyl-[acp] <=> 3-Oxostearoyl-[acp]. Hexadecanoyl-[acp] + Malonyl-[acyl-carrier protein] <=> 3-Oxostearoyl-[acp] + Acyl-carrier protein + CO2 (R07762, EC 2.3.1.179). Catalysed by 3-oxoacyl-[acyl-carrier-protein] synthase II: fabF.
3-Oxostearoyl-[acp] <=> (3R)-3-Hydroxyoctadecanoyl-[acyl-carrier protein]. 3-Oxostearoyl-[acp] + NADPH + H+ <=> (3R)-3-Hydroxyoctadecanoyl-[acyl-carrier protein] + NADP+ (R07763, EC 1.1.1.100). Catalysed by 3-oxoacyl-[acyl-carrier protein] reductase: bwei_0268, bwei_1106, bwei_1172, bwei_1384, bwei_1600, bwei_1850, bwei_3177, bwei_5563.
(3R)-3-Hydroxyoctadecanoyl-[acyl-carrier protein] <=> (2E)-Octadecenoyl-[acp]. (3R)-3-Hydroxyoctadecanoyl-[acyl-carrier protein] <=> (2E)-Octadecenoyl-[acp] + H2O (R07764, EC 2.3.1.-, 4.2.1.-). Catalysed by 3-hydroxyacyl-[acyl-carrier-protein] dehydratase: fabZ1, fabZ2.
(2E)-Octadecenoyl-[acp] <=> Octadecanoyl-[acyl-carrier protein]. (2E)-Octadecenoyl-[acp] + NADH + H+ <=> Octadecanoyl-[acyl-carrier protein] + NAD+ (R07765, EC 1.3.1.9). Catalysed by enoyl-[acyl-carrier protein] reductase I: fabI.
Octanoic acid <=> [Lipoyl-carrier protein E2]-N6-octanoyl-L-lysine. ATP + Octanoic acid + Lipoyl-carrier protein E2 <=> [Lipoyl-carrier protein E2]-N6-octanoyl-L-lysine + AMP + Diphosphate (R12429, EC 6.3.1.20). Catalysed by lipoate---protein ligase: lplJ (bwei_3907).
Retinol <=> Retinal. Retinol + NAD+ <=> Retinal + NADH + H+ (R02124, EC 1.1.1.1). Catalysed by alcohol dehydrogenase: bwei_1429; alcohol dehydrogenase, propanol-preferring: adhA (bwei_2776).
CoA <=> Acyl-carrier protein. CoA + Apo-[acyl-carrier protein] <=> Adenosine 3',5'-bisphosphate + Acyl-carrier protein (R01625, EC 2.7.8.7, 2.7.8.-). Catalysed by holo-[acyl-carrier protein] synthase: acpS (bwei_5492); 4'-phosphopantetheinyl transferase: sfp (bwei_2660), sfp3 (bwei_3111), sfp2 (bwei_5313).
Hexadecanoyl-[acp] <=> Hexadecenoyl-[acyl-carrier protein]. Hexadecanoyl-[acp] + 2 Reduced ferredoxin + Oxygen + 2 H+ <=> Hexadecenoyl-[acyl-carrier protein] + 2 Oxidized ferredoxin + 2 H2O (R08161, EC 1.14.19.2). Catalysed by acyl-[acyl-carrier protein] desaturase: staD (bwei_3845).
Butanoyl-CoA <=> Acetoacetyl-CoA. Butanoyl-CoA + Acetoacetate <=> Butanoic acid + Acetoacetyl-CoA (R01365, EC 2.8.3.9). Catalysed by acetate CoA/acetoacetate CoA-transferase alpha subunit: atoD (bwei_2750); acetate CoA/acetoacetate CoA-transferase beta subunit: atoA (bwei_2749).
Acetoacetyl-CoA <=> Acetoacetate. Acetoacetyl-CoA + Acetate <=> Acetoacetate + Acetyl-CoA (R01359, EC 2.8.3.8). Catalysed by acetate CoA/acetoacetate CoA-transferase alpha subunit: atoD; acetate CoA/acetoacetate CoA-transferase beta subunit: atoA.
Acetoacetyl-CoA <=> (S)-3-Hydroxybutanoyl-CoA. (S)-3-Hydroxybutanoyl-CoA + NADP+ <=> Acetoacetyl-CoA + NADPH + H+ (R01976, EC 1.1.1.157). Catalysed by 3-hydroxybutyryl-CoA dehydrogenase: hbd.
(R)-3-Hydroxybutanoyl-CoA <=> Poly-beta-hydroxybutyrate. n (R)-3-Hydroxybutanoyl-CoA <=> Poly-beta-hydroxybutyrate + n CoA (R04254, EC 2.3.1.304). Catalysed by poly[(R)-3-hydroxyalkanoate] polymerase subunit PhaC: phaC (bwei_3691).
3-Oxopropanoate <=> beta-Alanine. beta-Alanine + 2-Oxoglutarate <=> 3-Oxopropanoate + L-Glutamate (R00908, EC 2.6.1.19). Catalysed by 4-aminobutyrate aminotransferase / (S)-3-amino-2-methylpropionate transaminase / 5-aminovalerate transaminase: gabT2, gabT1.
Propanoyl-CoA <=> Propanoyl phosphate. Propanoyl-CoA + Orthophosphate <=> Propanoyl phosphate + CoA (R00921, EC 2.3.1.8). Catalysed by phosphate acetyltransferase: pta.
Propanoyl-CoA <=> 2-Methylacetoacetyl-CoA. Propanoyl-CoA + Acetyl-CoA <=> CoA + 2-Methylacetoacetyl-CoA (R00927, EC 2.3.1.16). Catalysed by acetyl-CoA acyltransferase: bwei_4760.
Propanoyl-CoA <=> Enzyme N6-(S-propyldihydrolipoyl)lysine. Propanoyl-CoA + Enzyme N6-(dihydrolipoyl)lysine <=> CoA + Enzyme N6-(S-propyldihydrolipoyl)lysine (R10998, EC 2.3.1.168). Catalysed by 2-oxoisovalerate dehydrogenase E2 component (dihydrolipoyl transacylase): bfmbB.
Fumarate <=> L-Aspartate. L-Aspartate <=> Fumarate + Ammonia (R00490, EC 4.3.1.1). Catalysed by aspartate ammonia-lyase: aspA2 (bwei_3224), aspA1 (bwei_4992).
L-Glutamate <=> L-Glutamine. L-Glutamine + H2O <=> L-Glutamate + Ammonia (R00256, EC 3.5.1.2, 6.3.5.5). Catalysed by glutaminase: glsA (bwei_5261); carbamoyl-phosphate synthase large subunit: carB1; carbamoyl-phosphate synthase small subunit: carA; phosphoribosylformylglycinamidine synthase subunit PurQ / glutaminase: purQ.
2-Oxoglutaramate <=> 2-Oxoglutarate. 2-Oxoglutaramate + H2O <=> 2-Oxoglutarate + Ammonia (R00269, EC 3.5.1.3). Catalysed by omega-amidase: mtnU (bwei_0917).
L-Glutamate <=> D-Glutamate (R00260, EC 5.1.1.3). Catalysed by glutamate racemase: murI (bwei_0397).
2-Oxoglutarate <=> L-Glutamate. 2 L-Glutamate + NADP+ <=> L-Glutamine + 2-Oxoglutarate + NADPH + H+ (R00114, EC 1.4.1.13). Catalysed by glutamate synthase (NADPH) large chain: gltA.
L-Glutamate <=> (S)-1-Pyrroline-5-carboxylate. (S)-1-Pyrroline-5-carboxylate + NAD+ + 2 H2O <=> L-Glutamate + NADH + H+ (R00707, EC 1.2.1.88). Catalysed by 1-pyrroline-5-carboxylate dehydrogenase: rocA.
2-Oxoglutarate <=> L-Glutamate. L-Glutamate + NAD+ + H2O <=> 2-Oxoglutarate + Ammonia + NADH + H+ (R00243, EC 1.4.1.2). Catalysed by glutamate dehydrogenase: gudB2 (bwei_3503), gudB1 (bwei_3650).
Glyoxylate <=> Glycolate. Glycolate + NADP+ <=> Glyoxylate + NADPH + H+ (R00465, EC 1.1.1.79). Catalysed by glyoxylate/hydroxypyruvate/2-ketogluconate reductase: ghrB.
(4R)-4-Hydroxy-2-oxoglutarate <=> L-erythro-4-Hydroxyglutamate. L-erythro-4-Hydroxyglutamate + 2-Oxoglutarate <=> (4R)-4-Hydroxy-2-oxoglutarate + L-Glutamate (R05052, EC 2.6.1.1). Catalysed by aspartate aminotransferase: aspB1.
L-erythro-4-Hydroxyglutamate <=> L-1-Pyrroline-3-hydroxy-5-carboxylate. L-1-Pyrroline-3-hydroxy-5-carboxylate + NAD+ + 2 H2O <=> L-erythro-4-Hydroxyglutamate + NADH + H+ (R04444, EC 1.2.1.88). Catalysed by 1-pyrroline-5-carboxylate dehydrogenase: rocA.

The pathway described above: Metabolic pathways - Bacillus mycoides WSBC 10204
KEGG pathway bww01100
